Lactobacillus reuteri strain KLR2008 (Tjmoutinho/Lactobacillus): Benzoate degradation
Organism: Limosilactobacillus reuteri
4 reactions and 3 genes.
The model file names no subsystems; reactions are grouped by the subsystem or pathway that their identifiers have in BiGG, VMH, KEGG or MetaCyc, so a group may be only a fragment of its pathway.

1. (S)-3-Hydroxybutanoyl-CoA:NADP+ oxidoreductase, EC 1.1.1.157
   NADP + (S)-3-Hydroxybutyryl-CoA ⇌ NADPH + H+ + Acetoacetyl-CoA  (cytosol)
   Genes: 1598_._305_._peg_._1284 or 1598_._305_._peg_._1284

2. rxn11610, EC 3.7.1.-
   H2O + 4-Carboxy-2-hydroxymuconate semialdehyde ⇌ Formate + H+ + 4-Methylene-2-oxoglutarate  (cytosol)
   Genes: 1598_._305_._peg_._621

3. 4-Carboxymuconolactone carboxy-lyase, EC 4.1.1.44
   H+ + 4-Carboxymuconolactone → CO2 + 3-oxoadipate-enol-lactone  (cytosol)
   Genes: 1598_._305_._peg_._1138

4. rxn03873, EC 3.7.1.-, 3.7.1.21
   2 H2O + 6-Ketoxycyclohex-1-ene-1-carboxyl-CoA ⇌ H+ + 3-Hydroxypimelyl-CoA  (cytosol)
   Genes: 1598_._305_._peg_._621